Phenylalanine, tyrosine and tryptophan biosynthesis - Klebsiella pneumoniae subsp. pneumoniae ATCC 43816 KPPR1
KEGG pathway kpt00400
Organism: Klebsiella pneumoniae subsp. pneumoniae ATCC 43816 KPPR1 (Prokaryotes > Bacteria > Enterobacteria > Klebsiella)
The steps and any description are KEGG's general ones. This genome's genes are matched to them by orthology.
Class: Metabolism > Amino acid metabolism

Shikimate pathway, phosphoenolpyruvate + erythrose-4P => chorismate (module M00022, complete in this genome)
Step 1: Phosphoenolpyruvate + D-Erythrose 4-phosphate => 2-Dehydro-3-deoxy-D-arabino-heptonate 7-phosphate. Phosphoenolpyruvate + D-Erythrose 4-phosphate + H2O <=> 2-Dehydro-3-deoxy-D-arabino-heptonate 7-phosphate + Orthophosphate (R01826, EC 2.5.1.54). Catalysed by 3-deoxy-7-phosphoheptulonate synthase: VK055_0294, VK055_1768, VK055_4577.
Step 2: 2-Dehydro-3-deoxy-D-arabino-heptonate 7-phosphate => 3-Dehydroquinate. 2-Dehydro-3-deoxy-D-arabino-heptonate 7-phosphate <=> 3-Dehydroquinate + Orthophosphate (R03083, EC 4.2.3.4). Catalysed by 3-dehydroquinate synthase: aroB (VK055_3710).
Step 3: 3-Dehydroquinate <=> 3-Dehydroshikimate. 3-Dehydroquinate <=> 3-Dehydroshikimate + H2O (R03084, EC 4.2.1.10). Catalysed by 3-dehydroquinate dehydratase I: aroD (VK055_2500); 3-dehydroquinate dehydratase II: aroQ (VK055_3813).
Step 4: 3-Dehydroshikimate <=> Shikimate. Shikimate + NADP+ <=> 3-Dehydroshikimate + NADPH + H+ (R02413, EC 1.1.1.25). Catalysed by shikimate dehydrogenase: VK055_3073, aroE (VK055_3791).
Step 5: Shikimate => Shikimate 3-phosphate. ATP + Shikimate <=> ADP + Shikimate 3-phosphate (R02412, EC 2.7.1.71). Catalysed by shikimate kinase: aroL (VK055_2224), VK055_3709.
Step 6: Shikimate 3-phosphate <=> 5-O-(1-Carboxyvinyl)-3-phosphoshikimate. Phosphoenolpyruvate + Shikimate 3-phosphate <=> Orthophosphate + 5-O-(1-Carboxyvinyl)-3-phosphoshikimate (R03460, EC 2.5.1.19). Catalysed by 3-phosphoshikimate 1-carboxyvinyltransferase: aroA (VK055_1548).
Step 7: 5-O-(1-Carboxyvinyl)-3-phosphoshikimate => Chorismate. 5-O-(1-Carboxyvinyl)-3-phosphoshikimate <=> Chorismate + Orthophosphate (R01714, EC 4.2.3.5). Catalysed by chorismate synthase: aroC (VK055_4794).

Tryptophan biosynthesis, chorismate => tryptophan (module M00023, complete in this genome)
Step 1: Chorismate => Anthranilate. Chorismate + Ammonia <=> Anthranilate + Pyruvate + H2O (R00985, EC 4.1.3.27). Catalysed by anthranilate synthase component I: trpE (VK055_1193); anthranilate synthase/phosphoribosyltransferase: trpD (VK055_1194). Alternatively: Chorismate + L-Glutamine <=> Anthranilate + Pyruvate + L-Glutamate (R00986, EC 4.1.3.27). Catalysed by anthranilate synthase component I: trpE; anthranilate synthase/phosphoribosyltransferase: trpD.
Step 2: Anthranilate <=> N-(5-Phospho-D-ribosyl)anthranilate. N-(5-Phospho-D-ribosyl)anthranilate + Diphosphate <=> Anthranilate + 5-Phospho-alpha-D-ribose 1-diphosphate (R01073, EC 2.4.2.18). Catalysed by anthranilate synthase/phosphoribosyltransferase: trpD.
Step 3: N-(5-Phospho-D-ribosyl)anthranilate <=> 1-(2-Carboxyphenylamino)-1-deoxy-D-ribulose 5-phosphate (R03509, EC 5.3.1.24). Catalysed by indole-3-glycerol phosphate synthase / phosphoribosylanthranilate isomerase: VK055_1195.
Step 4: 1-(2-Carboxyphenylamino)-1-deoxy-D-ribulose 5-phosphate <=> Indoleglycerol phosphate. 1-(2-Carboxyphenylamino)-1-deoxy-D-ribulose 5-phosphate <=> Indoleglycerol phosphate + CO2 + H2O (R03508, EC 4.1.1.48). Catalysed by indole-3-glycerol phosphate synthase / phosphoribosylanthranilate isomerase: VK055_1195.
Step 5: Indoleglycerol phosphate <=> L-Tryptophan. L-Serine + Indoleglycerol phosphate <=> L-Tryptophan + D-Glyceraldehyde 3-phosphate + H2O (R02722, EC 4.2.1.20). Catalysed by tryptophan synthase alpha chain: trpA (VK055_1197); tryptophan synthase beta chain: trpB (VK055_1196).

Phenylalanine biosynthesis, chorismate => phenylpyruvate => phenylalanine (module M00024, complete in this genome)
Step 1: Chorismate <=> Prephenate (R01715, EC 5.4.99.5). Catalysed by chorismate mutase / prephenate dehydratase: pheA (VK055_4579); chorismate mutase / prephenate dehydrogenase: VK055_4578.
Step 2: Prephenate => Phenylpyruvate. Prephenate <=> Phenylpyruvate + H2O + CO2 (R01373, EC 4.2.1.51, 4.2.1.91). Catalysed by cyclohexadienyl dehydratase: VK055_4539; chorismate mutase / prephenate dehydratase: pheA.
Step 3: Phenylpyruvate <=> L-Phenylalanine. L-Phenylalanine + 2-Oxoglutarate <=> Phenylpyruvate + L-Glutamate (R00694, EC 2.6.1.1, 2.6.1.57, 2.6.1.9). Catalysed by aspartate aminotransferase: aspC (VK055_1528); histidinol-phosphate aminotransferase: hisC (VK055_5043); aromatic-amino-acid transaminase: tyrB (VK055_1071), tyrB2 (VK055_3030).

Tyrosine biosynthesis, chorismate => HPP => tyrosine (module M00025, complete in this genome)
Step 1: Chorismate <=> Prephenate. Reaction R01715 (pheA, VK055_4578), as in step 1 of module M00024.
Step 2: Prephenate <=> 3-(4-Hydroxyphenyl)pyruvate. Prephenate + NAD+ <=> 3-(4-Hydroxyphenyl)pyruvate + CO2 + NADH + H+ (R01728, EC 1.3.1.12). Catalysed by chorismate mutase / prephenate dehydrogenase: VK055_4578.
Step 3: 3-(4-Hydroxyphenyl)pyruvate <=> L-Tyrosine. L-Tyrosine + 2-Oxoglutarate <=> 3-(4-Hydroxyphenyl)pyruvate + L-Glutamate (R00734, EC 2.6.1.1, 2.6.1.57, 2.6.1.9). Catalysed by aspartate aminotransferase: aspC; histidinol-phosphate aminotransferase: hisC; aromatic-amino-acid transaminase: tyrB, tyrB2.

Further reactions
Prephenate => L-Arogenate. Oxaloacetate + L-Arogenate <=> L-Aspartate + Prephenate (R01731, EC 2.6.1.57). Catalysed by aromatic-amino-acid transaminase: tyrB, tyrB2.
L-Arogenate => L-Phenylalanine. L-Arogenate <=> L-Phenylalanine + H2O + CO2 (R00691, EC 4.2.1.51, 4.2.1.91). Catalysed by cyclohexadienyl dehydratase: VK055_4539; chorismate mutase / prephenate dehydratase: pheA.
3-Dehydroshikimate => 3,4-Dihydroxybenzoate. 3-Dehydroshikimate <=> 3,4-Dihydroxybenzoate + H2O (R01627, EC 4.2.1.118). Catalysed by 3-dehydroshikimate dehydratase: VK055_0331.
Shikimate <=> 3-Dehydroshikimate. Shikimate + PQQ <=> 3-Dehydroshikimate + PQQH2 (R02415, EC 1.1.5.8). Catalysed by quinate dehydrogenase (quinone): quiA (VK055_0527).
Indoleglycerol phosphate <=> Indole. Indoleglycerol phosphate <=> Indole + D-Glyceraldehyde 3-phosphate (R02340, EC 4.2.1.20). Catalysed by tryptophan synthase alpha chain: trpA; tryptophan synthase beta chain: trpB.
Indole => L-Tryptophan. L-Serine + Indole <=> L-Tryptophan + H2O (R00674, EC 4.2.1.20). Catalysed by tryptophan synthase alpha chain: trpA; tryptophan synthase beta chain: trpB.
Quinate <=> 3-Dehydroquinate. Quinate + PQQ <=> PQQH2 + 3-Dehydroquinate (R01873, EC 1.1.5.8). Catalysed by quinate dehydrogenase (quinone): quiA.

Modules complete in this genome
Shikimate pathway, phosphoenolpyruvate + erythrose-4P => chorismate (M00022)
Tryptophan biosynthesis, chorismate => tryptophan (M00023)
Phenylalanine biosynthesis, chorismate => phenylpyruvate => phenylalanine (M00024)
Tyrosine biosynthesis, chorismate => HPP => tyrosine (M00025)
